One subsystem of Model Exported from COBRA Toolbox (gksuraishkumar/SPUM), a genome-scale metabolic model of an organism or community that the file does not name: 1139 reactions and 797 genes (part 4 of 6).

reaction | equation | compartment | EC | gene rule | PMID
3-hexulose-6-phosphate synthase (hxlA) | D-arabino-3-Hexulose6-phosphate ⇌ Formaldehyde + D-Ribulose5-phosphate | cytoplasm | 4.1.2.43 | COBRAProtein294 or COBRAProtein293 or COBRAProtein295 | 193830, 17086410
aldehyde dehydrogenase (formaldehyde, NAD) formaldehyde dehydrogenase | NAD+ + H2O + Formaldehyde ⇌ NADH + 2 H+ + Formate | cytoplasm | 1.2.98.1 | - | -
formate dehydrogenase | NAD+ + Formate → NADH + CO2 | cytoplasm | 1.2.1.2 | COBRAProtein382 | -
ribulose-phosphate 3-epimerase | D-Ribulose5-phosphate ⇌ D-Xylulose5-phosphate | cytoplasm | 5.1.3.1 | COBRAProtein300 | -
transketolase (tktA, tktB) | D-Xylulose5-phosphate + D-Ribose5-phosphate ⇌ D-Glyceraldehyde3-phosphate + Sedoheptulose7-phosphate | cytoplasm | 2.2.1.1 | COBRAProtein297 or COBRAProtein296 | -
transaldolase | D-Glyceraldehyde3-phosphate + Sedoheptulose7-phosphate ⇌ D-Erythrose4-phosphate + D-Fructose6-phosphate | cytoplasm | 2.2.1.2 | COBRAProtein299 or COBRAProtein298 | -
glucosamine-fructose-6-phosphate aminotransferase (isomerizing) (glmS) | L-Glutamine + D-Fructose6-phosphate → L-Glutamate + D-Glucosamine6-phosphate | cytoplasm | 2.6.1.16 | COBRAProtein358 | -
phosphoglycerate mutase (gpm) | D-Glucosamine6-phosphate ⇌ alpha-D-Glucosamine1-phosphate | cytoplasm | 5.4.2.10 | COBRAProtein350 | -
glucosamine-6-phosphate deaminase (nagB) | H2O + D-Glucosamine6-phosphate → Ammonia + D-Fructose6-phosphate | cytoplasm | 3.5.99.6 | COBRAProtein357 | -
deoxyribose-phosphate aldolase | 2-Deoxy-D-ribose5-phosphate ⇌ Acetaldehyde + D-Glyceraldehyde3-phosphate | cytoplasm | 4.1.2.4 | COBRAProtein306 | -
aldehyde dehydrogenase (NAD+) | NAD+ + H2O + Acetaldehyde → NADH + 2 H+ + Acetate | cytoplasm | 1.2.1.3 | COBRAProtein85 or COBRAProtein84 or COBRAProtein83 | -
pyridoxine biosynthesis protein | L-Glutamine + D-Glyceraldehyde3-phosphate + D-Ribulose5-phosphate → 3 H2O + H+ + L-Glutamate + Orthophosphate + Pyridoxalphosphate | cytoplasm | 4.3.3.6 | COBRAProtein655 or COBRAProtein653 or COBRAProtein654 | -
D-Ribose-5-phosphate ketol-isomerase | D-Ribose5-phosphate ⇌ D-Ribulose5-phosphate | cytoplasm | 5.3.1.6 | COBRAProtein301 or COBRAProtein302 | -
GTP cyclohydrolase II (ribA) | D-Ribulose5-phosphate → H+ + Formate + 3,4-Dihydroxy-2-butanone4-phosphate | cytoplasm | 4.1.99.12 | COBRAProtein530 | -
6,7-dimethyl-8-ribityllumazine synthase | 4-(1-D-Ribitylamino)-5-amino-2,6-dihydroxypyrimidine + 3,4-Dihydroxy-2-butanone4-phosphate → 2 H2O + H+ + Orthophosphate + 6,7-Dimethyl-8-(D-ribityl)lumazine | cytoplasm | 2.5.1.78 | COBRAProtein533 | -
riboflavin synthase alpha chain | 2 H+ + 2 6,7-Dimethyl-8-(D-ribityl)lumazine → 4-(1-D-Ribitylamino)-5-amino-2,6-dihydroxypyrimidine + Riboflavin | cytoplasm | 2.5.1.9 | COBRAProtein534 | -
riboflavin kinase / FMN adenylyltransferase | ATP + Riboflavin → H+ + ADP + FMN | cytoplasm | 2.7.1.26 | COBRAProtein536 or COBRAProtein535 | -
FMN reductase | H+ + NADPH + FMN → NADP+ + FMNH2 | cytoplasm | 1.5.1.38, 1.5.1.39 | COBRAProtein538 or COBRAProtein537 | -
nitronate monooxygenase | O2 + FMNH2 + Ethylnitronate → H2O + Acetaldehyde + Nitrite + FMN | cytoplasm | 1.13.12.16 | COBRAProtein1046 | -
riboflavin kinase / FMN adenylyltransferase | H+ + ATP + FMN → Diphosphate + FAD | cytoplasm | 2.7.7.2 | COBRAProtein536 or COBRAProtein535 | -
riboflavin transport in/out via proton symport | H+_e [extracellular] + Riboflavin_e [extracellular] ⇌ H+ [cytoplasm] + Riboflavin [cytoplasm] | several | - | COBRAProtein991 | -
fructose transport | H+ [cytoplasm] + D-Fructose [cytoplasm] ⇌ H+_e [extracellular] + D-Fructose_e [extracellular] | several | - | COBRAProtein814 or COBRAProtein1115 | -
Gluconate permease | H+_e [extracellular] + D-Gluconicacid [extracellular] → H+ [cytoplasm] + D-Gluconicacid [cytoplasm] | several | - | COBRAProtein878 or COBRAProtein877 or COBRAProtein879 or COBRAProtein883 or COBRAProtein880 or COBRAProtein881 or COBRAProtein882 | -
gluconokinase | ATP + D-Gluconicacid → H+ + ADP + 6-Phospho-D-gluconate | cytoplasm | 2.7.1.12 | COBRAProtein310 | -
6-phosphogluconate dehydrogenase (gnd) | NADP+ + 6-Phospho-D-gluconate → CO2 + NADPH + D-Ribulose5-phosphate | cytoplasm | 1.1.1.44, 1.1.1.343 | COBRAProtein291 or COBRAProtein290 or COBRAProtein289 | 17086410, 17649
phosphogluconate dehydrogenase (NAD+-dependent, decarboxylating) | NAD+ + 6-Phospho-D-gluconate → NADH + CO2 + D-Ribulose5-phosphate | cytoplasm | 1.1.1.343 | COBRAProtein289 or COBRAProtein290 or COBRAProtein291 | -
allantoin transport in via proton symport | H+_e [extracellular] + Allantoin_e [extracellular] → H+ [cytoplasm] + Allantoin [cytoplasm] | several | - | COBRAProtein890 or COBRAProtein889 | -
malate-H+/Na+-lactate antiporter | L-Lactate [cytoplasm] + 2 H+_e [extracellular] + Sodium [cytoplasm] + (S)-Malate_e [extracellular] ⇌ 2 H+ [cytoplasm] + (S)-Malate [cytoplasm] + Sodium_e [extracellular] + L-Lactate_e [extracellular] | several | - | COBRAProtein907 | -
malate dehydrogenase | FAD + (S)-Malate → Oxaloacetate + FADH2 | cytoplasm | 1.1.5.4 | COBRAProtein424 | -
sodium ABC transport system | H2O [cytoplasm] + ATP [cytoplasm] + Sodium_e [extracellular] → H+ [cytoplasm] + ADP [cytoplasm] + Orthophosphate [cytoplasm] + Sodium [cytoplasm] | several | - | (COBRAProtein793 and COBRAProtein792) or (COBRAProtein790 and COBRAProtein791) | -
Sodium-alanine symporter | Sodium_e [extracellular] + L-Alanine_e [extracellular] ⇌ L-Alanine [cytoplasm] + Sodium [cytoplasm] | several | - | COBRAProtein915 or COBRAProtein916 or COBRAProtein917 | -
8-amino-7-oxononanoate synthase | L-Alanine + H+ + Pimeloyl-CoA → CO2 + CoA + 8-Amino-7-oxononanoate | cytoplasm | 2.3.1.47 | COBRAProtein579 | -
L-proline transport in via sodium symport | L-Proline_e [extracellular] + Sodium_e [extracellular] ⇌ L-Proline [cytoplasm] + Sodium [cytoplasm] | several | - | COBRAProtein951 or COBRAProtein952 or COBRAProtein953 or COBRAProtein954 or COBRAProtein955 or COBRAProtein858 or COBRAProtein956 or COBRAProtein957 or COBRAProtein958 or COBRAProtein959 or COBRAProtein960 or COBRAProtein961 or COBRAProtein962 or COBRAProtein963 or COBRAProtein964 or COBRAProtein965 or COBRAProtein966 | -
proline dehydrogenase | FAD + L-Proline → H+ + FADH2 + (S)-1-Pyrroline-5-carboxylate | cytoplasm | 1.5.0.0 | COBRAProtein153 or COBRAProtein152 or COBRAProtein151 | -
pyrroline-5-carboxylate reductase (proC) | 2 H+ + NADPH + (S)-1-Pyrroline-5-carboxylate → NADP+ + L-Proline | cytoplasm | 1.5.1.2 | COBRAProtein156 or COBRAProtein155 or COBRAProtein154 | -
pyrroline-5-carboxylate reductase (proC) | NADH + 2 H+ + (S)-1-Pyrroline-5-carboxylate → NAD+ + L-Proline | cytoplasm | 1.5.1.2 | COBRAProtein156 or COBRAProtein155 or COBRAProtein154 | -
1-pyrroline-5-carboxylate dehydrogenase (putA) | 2 H2O + NADP+ + (S)-1-Pyrroline-5-carboxylate → H+ + L-Glutamate + NADPH | cytoplasm | 1.2.1.88 | COBRAProtein146 or COBRAProtein145 | -
glycine transport | H+_e [extracellular] + Glycine_e [extracellular] ⇌ H+ [cytoplasm] + Glycine [cytoplasm] | several | - | COBRAProtein914 | -
aminopeptidase | H2O + gly-asp-L ⇌ L-Aspartate + Glycine | cytoplasm | 3.4.11.18 | COBRAProtein218 or COBRAProtein215 or COBRAProtein216 or COBRAProtein217 | -
asparagine synthase (glutamine-hydrolysing, asnB) | Ammonia + L-Aspartate + ATP → H+ + AMP + Diphosphate + L-Asparagine | cytoplasm | 6.3.5.4 | COBRAProtein6 or COBRAProtein5 | -
L-asparagine transport in via proton symport | H+_e [extracellular] + L-Asparagine [extracellular] ⇌ H+ [cytoplasm] + L-Asparagine [cytoplasm] | several | - | COBRAProtein942 or COBRAProtein937 or COBRAProtein938 or COBRAProtein939 or COBRAProtein936 or COBRAProtein935 or COBRAProtein940 or COBRAProtein941 | -
aspartate kinase (lysC) | L-Aspartate + ATP → ADP + 4-Phospho-L-aspartate | cytoplasm | 2.7.2.4 | COBRAProtein35 or COBRAProtein34 or COBRAProtein33 | -
aspartate-semialdehyde dehydrogenase | H+ + NADPH + 4-Phospho-L-aspartate → NADP+ + Orthophosphate + L-Aspartate4-semialdehyde | cytoplasm | 1.2.1.11 | COBRAProtein36 | -
homoserine dehydrogenase | H+ + NADPH + L-Aspartate4-semialdehyde → NADP+ + L-Homoserine | cytoplasm | 1.1.1.3 | COBRAProtein37 | 28123, 6806243
homoserine kinase | ATP + L-Homoserine → H+ + ADP + O-Phospho-L-homoserine | cytoplasm | 2.7.1.39 | COBRAProtein39 | -
threonine synthase ( thrC) | H2O + O-Phospho-L-homoserine → Orthophosphate + L-Threonine | cytoplasm | 4.2.3.1 | COBRAProtein41 or COBRAProtein40 | -
L-threonine ammonia-lyase (2-oxobutanoate-forming) | L-Threonine → Ammonia + 2-Oxobutanoate | cytoplasm | 4.3.1.19 | COBRAProtein42 | 241742, 15927046
L-threonine transport in via proton symport | H+_e [extracellular] + L-Threonine [extracellular] ⇌ H+ [cytoplasm] + L-Threonine [cytoplasm] | several | - | COBRAProtein967 or COBRAProtein968 or COBRAProtein969 or COBRAProtein970 or COBRAProtein971 or COBRAProtein972 or COBRAProtein922 or COBRAProtein973 | -
homoserine/threonine resistance transporter | H+ [cytoplasm] + L-Threonine [extracellular] ⇌ L-Threonine [cytoplasm] + H+_e [extracellular] | several | - | COBRAProtein967 or COBRAProtein968 or COBRAProtein969 or COBRAProtein970 or COBRAProtein971 or COBRAProtein972 or COBRAProtein922 or COBRAProtein973 | -
L-Lysine Exporter | L-Lysine [cytoplasm] + H+_e [extracellular] ⇌ H+ [cytoplasm] + L-Lysine_e [extracellular] | several | - | COBRAProtein921 or COBRAProtein922 | -
D-serine/D-alanine/glycine transporter | H+_e [extracellular] + D-Serine_e [extracellular] ⇌ H+ [cytoplasm] + D-Serine [cytoplasm] | several | - | COBRAProtein914 | -
D-serine dehydratase (dsdA) | D-Serine → Pyruvate + Ammonia | cytoplasm | 4.3.1.18 | COBRAProtein51 | - Closed in the default model.
transport of cysteine | H+_e [extracellular] + L-Cysteine [extracellular] ⇌ H+ [cytoplasm] + L-Cysteine [cytoplasm] | several | - | COBRAProtein942 or COBRAProtein937 or COBRAProtein938 or COBRAProtein939 or COBRAProtein936 or COBRAProtein935 or COBRAProtein940 or COBRAProtein941 | -
cysteine desulfurase | L-Cysteine + [Enzyme]-cysteine → L-Alanine + [Enzyme]-S-sulfanylcysteine | cytoplasm | 2.8.1.7 | COBRAProtein1022 or COBRAProtein1023 or COBRAProtein1024 or COBRAProtein1025 | -
cystathionine gamma-synthase | L-Cysteine + O-Acetyl-L-homoserine → Acetate + L-Cystathionine | cytoplasm | 2.5.1.48 | COBRAProtein70 or COBRAProtein71 | -
Deleted entry | H2O + L-Cystathionine → Pyruvate + Ammonia + L-Homocysteine | cytoplasm | 4.1.1.13 | COBRAProtein64 or COBRAProtein65 | -
cystathionine gamma-synthase | L-Cysteine + O-Succinyl-L-homoserine → Succinate + L-Cystathionine | cytoplasm | 2.5.1.48 | COBRAProtein70 or COBRAProtein71 | -
Branched chain amino acid:H+ symporter (leucine) | H+_e [extracellular] + L-Leucine_e [extracellular] ⇌ H+ [cytoplasm] + L-Leucine [cytoplasm] | several | - | COBRAProtein946 and COBRAProtein947 and COBRAProtein948 and COBRAProtein949 and COBRAProtein950 | -
leucine dehydrogenase | Ammonia + NADH + H+ + 4-Methyl-2-oxopentanoate ⇌ NAD+ + H2O + L-Leucine | cytoplasm | 1.4.1.9 | COBRAProtein106 | -
Gly-Leu aminopeptidase | H2O + Gly-Leu ⇌ Glycine + L-Leucine | cytoplasm | 3.4.11.18 | COBRAProtein219 or COBRAProtein218 or COBRAProtein215 or COBRAProtein216 or COBRAProtein217 | -
aminopeptidase | H2O + Gly-Gln ⇌ L-Glutamine + Glycine | cytoplasm | 3.4.11.18 | COBRAProtein218 or COBRAProtein215 or COBRAProtein216 or COBRAProtein217 | -
glutamine amidotransferase (hisH):cyclase (hisF) | L-Glutamine + N-(5-Phospho-D-1-ribulosylformimino)-5-amino-1-(5-phospho-D-ribosyl)-4-imidazolecarboxamide → H+ + L-Glutamate + D-erythro-1-(Imidazol-4-yl)glycerol3-phosphate + 1-(5-Phosphoribosyl)-5-amino-4-imidazolecarboxamide | cytoplasm | 2.4.2.0, 4.1.3.0 | COBRAProtein168 and COBRAProtein167 | -
phosphoribosylaminoimidazolecarboxamide formyltransferase / IMP cyclohydrolase | 1-(5-Phosphoribosyl)-5-amino-4-imidazolecarboxamide + 10-Formyltetrahydrofolate → Tetrahydrofolate + 1-(5-Phosphoribosyl)-5-formamido-4-imidazolecarboxamide | cytoplasm | 2.1.2.3 | COBRAProtein669 | -
imidazoleglycerol-phosphate dehydratase | D-erythro-1-(Imidazol-4-yl)glycerol3-phosphate → H2O + 3-(Imidazol-4-yl)-2-oxopropylphosphate | cytoplasm | 4.2.1.19 | COBRAProtein169 | -
adenosylcobyric acid synthase | 4 H2O + 4 ATP + 4 L-Glutamine + Adenosylcobyrinatea,cdiamide → 4 H+ + 4 L-Glutamate + 4 ADP + 4 Orthophosphate + Adenosylcobyrinatehexaamide | cytoplasm | 6.3.5.10 | COBRAProtein636 | -
adenosylcobyric acid:(R)-1-aminopropan-2-ol ligase (ADP-forming) | ATP + Adenosylcobyrinatehexaamide + (R)-1-aminopropan-2-ol → H+ + ADP + Orthophosphate + Adenosylcobinamide | cytoplasm | 6.3.1.10 | COBRAProtein637 | -
adenosylcobinamide kinase | GTP + Adenosylcobinamide → H+ + Adenosylcobinamidephosphate + GDP | cytoplasm | 2.7.1.156 | COBRAProtein638 | -
adenosylcobinamide kinase | H+ + GTP + Adenosylcobinamidephosphate → Diphosphate + adenosine-GDP-cobinamide | cytoplasm | 2.7.7.62 | COBRAProtein638 | 12408752, 18588505
adenosylcobalamin (5'-phosphate) synthase | adenosine-GDP-cobinamide + alpha-Ribazole → H+ + Cobamidecoenzyme + GMP | cytoplasm | 2.7.8.26 | COBRAProtein642 | -
adenosylcobalamin (5'-phosphate) synthase | Cobamidecoenzyme [cytoplasm] ⇌ Cobamidecoenzyme [extracellular] | several | 2.7.8.26 | COBRAProtein642 | -
adenosylcobinamide kinase | ATP + Adenosylcobinamide → H+ + ADP + Adenosylcobinamidephosphate | cytoplasm | 2.7.1.156 | COBRAProtein638 | -
adenosylcobyric acid:(R)-1-aminopropan-2-yl phosphate ligase | ATP + Adenosylcobyrinatehexaamide + D-1-Aminopropan-2-olO-phosphate → H+ + ADP + Orthophosphate + Adenosylcobinamidephosphate | cytoplasm | 6.3.1.10 | COBRAProtein637 | -
carbamoyl-phosphate synthase (carA:carB) | H2O + 2 ATP + L-Glutamine + HCO3- → 2 H+ + L-Glutamate + 2 ADP + Orthophosphate + Carbamoylphosphate | cytoplasm | 6.3.5.5 | (COBRAProtein30 and COBRAProtein29) or (COBRAProtein32 and COBRAProtein31) | -
carbamoyl-phosphate:L-aspartate carbamoyltransferase | L-Aspartate + Carbamoylphosphate → H+ + Orthophosphate + N-Carbamoyl-L-aspartate | cytoplasm | 2.1.3.2 | COBRAProtein698 | -
dihydroorotase | H2O + (S)-Dihydroorotate ⇌ H+ + N-Carbamoyl-L-aspartate | cytoplasm | 3.5.2.3 | COBRAProtein700 or COBRAProtein699 | -
CTP synthase | H2O + ATP + L-Glutamine + UTP → 2 H+ + L-Glutamate + ADP + Orthophosphate + CTP | cytoplasm | 6.3.4.2 | COBRAProtein712 | -
isoheptadecanoyl-phosphatidate cytidylyltransferase | 1,2-diisoheptadecanoyl-sn-glycerol 3-phosphate + CTP ⇌ Diphosphate + CDP-1,2-diisoheptadecanoylglycerol | cytoplasm | 2.7.7.41 | COBRAProtein494 | -
isoheptadecanoyl-CDPdiacylglycerol-serine O-phosphatidyltransferase | L-Serine + CDP-1,2-diisoheptadecanoylglycerol → H+ + CMP + Diisoheptadecanoylphosphatidylserine | cytoplasm | 2.7.8.8 | COBRAProtein495 and COBRAProtein496 | -
isoheptadecanoyl-phosphatidylserine decarboxylase | 2 H+ + Diisoheptadecanoylphosphatidylserine ⇌ CO2 + Diisoheptadecanoylphosphatidylethanolamine | cytoplasm | 4.1.1.65 | COBRAProtein497 | -
isoheptadecanoyl-CDPdiacylglycerol:sn-glycerol-3-phosphate 3-phosphatidyltransferase | sn-Glycerol3-phosphate + CDP-1,2-diisoheptadecanoylglycerol ⇌ CMP + Diisoheptadecanoylphosphatidylglycerophosphate | cytoplasm | 2.7.8.5 | COBRAProtein502 | -
isoheptadecanoyl-Phosphatidylglycerophosphate phosphohydrolase | H2O + Diisoheptadecanoylphosphatidylglycerophosphate → H+ + Orthophosphate + Diisoheptadecanoylphosphatidylglycerol | cytoplasm | 3.1.3.27 | COBRAProtein498 or COBRAProtein499 | -
isoheptadecanoyl-lysylphosphatidylglycerol synthesis | H+ + ATP + L-Lysine + Diisoheptadecanoylphosphatidylglycerol → AMP + Diphosphate + Isoheptadecanoyllysylphophatidylglycerol | cytoplasm | - | - | -
anteisoheptadecanoyl-phosphatidate cytidylyltransferase | 1,2-dianteisoheptadecanoyl-sn-glycerol 3-phosphate + CTP ⇌ Diphosphate + CDP-1,2-dianteisoheptadecanoylglycerol | cytoplasm | 2.7.7.41 | COBRAProtein494 | -
anteisoheptadecanoyl-CDPdiacylglycerol-serine O-phosphatidyltransferase | L-Serine + CDP-1,2-dianteisoheptadecanoylglycerol → H+ + CMP + Dianteisoheptadecanoylphosphatidylserine | cytoplasm | 2.7.8.8 | COBRAProtein495 and COBRAProtein496 | 636287, 6413355
anteisoheptadecanoyl-phosphatidylserine decarboxylase | 2 H+ + Dianteisoheptadecanoylphosphatidylserine ⇌ CO2 + Dianteisoheptadecanoylphosphatidylethanolamine | cytoplasm | 4.1.1.65 | COBRAProtein497 | -
anteisoheptadecanoyl-CDPdiacylglycerol:sn-glycerol-3-phosphate 3-phosphatidyltransferase | sn-Glycerol3-phosphate + CDP-1,2-dianteisoheptadecanoylglycerol ⇌ CMP + Dianteisoheptadecanoylphosphatidylglycerophosphate | cytoplasm | 2.7.8.5 | COBRAProtein502 | -
anteisoheptadecanoyl-Phosphatidylglycerophosphate phosphohydrolase | H2O + Dianteisoheptadecanoylphosphatidylglycerophosphate → H+ + Orthophosphate + Dianteisoheptadecanoylphosphatidylglycerol | cytoplasm | 3.1.3.27 | COBRAProtein498 or COBRAProtein499 | -
anteisoheptadecanoyl-lysylphosphatidylglycerol synthesis | H+ + ATP + L-Lysine + Dianteisoheptadecanoylphosphatidylglycerol → AMP + Diphosphate + Anteisoheptadecanoyllysylphophatidylglycerol | cytoplasm | - | - | -
isotetradecanoyl-phosphatidate cytidylyltransferase | 1,2-diisotetradecanoyl-sn-glycerol 3-phosphate + CTP ⇌ Diphosphate + CDP-1,2-diisotetradecanoylglycerol | cytoplasm | 2.7.7.41 | COBRAProtein494 | -
isotetradecanoyl-CDPdiacylglycerol-serine O-phosphatidyltransferase | L-Serine + CDP-1,2-diisotetradecanoylglycerol → H+ + CMP + Diisotetradecanoylphosphatidylserine | cytoplasm | 2.7.8.8 | COBRAProtein495 and COBRAProtein496 | -
isotetradecanoyl-phosphatidylserine decarboxylase | 2 H+ + Diisotetradecanoylphosphatidylserine ⇌ CO2 + Diisotetradecanoylphosphatidylethanolamine | cytoplasm | 4.1.1.65 | COBRAProtein497 | -
isotetradecanoyl-CDPdiacylglycerol:sn-glycerol-3-phosphate 3-phosphatidyltransferase | sn-Glycerol3-phosphate + CDP-1,2-diisotetradecanoylglycerol ⇌ CMP + Diisotetradecanoylphosphatidylglycerophosphate | cytoplasm | 2.7.8.5 | COBRAProtein502 | -
isotetradecanoyl-Phosphatidylglycerophosphate phosphohydrolase | H2O + Diisotetradecanoylphosphatidylglycerophosphate → H+ + Orthophosphate + Diisotetradecanoylphosphatidylglycerol | cytoplasm | 3.1.3.27 | COBRAProtein498 or COBRAProtein499 | -
isotetradecanoyl-lysylphosphatidylglycerol synthesis | H+ + ATP + L-Lysine + Diisotetradecanoylphosphatidylglycerol → AMP + Diphosphate + Isotetradecanoyllysylphophatidylglycerol | cytoplasm | - | - | -
isopentadecanoyl-phosphatidate cytidylyltransferase | 1,2-diisopentadecanoyl-sn-glycerol 3-phosphate + CTP ⇌ Diphosphate + CDP-1,2-diisopentadecanoylglycerol | cytoplasm | 2.7.7.41 | COBRAProtein494 | -
isopentadecanoyl-CDPdiacylglycerol-serine O-phosphatidyltransferase | L-Serine + CDP-1,2-diisopentadecanoylglycerol → H+ + CMP + Diisopentadecanoylphosphatidylserine | cytoplasm | 2.7.8.8 | COBRAProtein495 and COBRAProtein496 | -
isopentadecanoyl-phosphatidylserine decarboxylase | 2 H+ + Diisopentadecanoylphosphatidylserine ⇌ CO2 + Diisopentadecanoylphosphatidylethanolamine | cytoplasm | 4.1.1.65 | COBRAProtein497 | -
isopentadecanoyl-CDPdiacylglycerol:sn-glycerol-3-phosphate 3-phosphatidyltransferase | sn-Glycerol3-phosphate + CDP-1,2-diisopentadecanoylglycerol ⇌ CMP + Diisopentadecanoylphosphatidylglycerophosphate | cytoplasm | 2.7.8.5 | COBRAProtein502 | -
isopentadecanoyl-Phosphatidylglycerophosphate phosphohydrolase | H2O + Diisopentadecanoylphosphatidylglycerophosphate → H+ + Orthophosphate + Diisopentadecanoylphosphatidylglycerol | cytoplasm | 3.1.3.27 | COBRAProtein498 or COBRAProtein499 | -
isopentadecanoyl-lysylphosphatidylglycerol synthesis | H+ + ATP + L-Lysine + Diisopentadecanoylphosphatidylglycerol → AMP + Diphosphate + Isopentadecanoyllysylphophatidylglycerol | cytoplasm | - | - | -
anteisopentadecanoyl-phosphatidate cytidylyltransferase | 1,2-dianteisopentadecanoyl-sn-glycerol 3-phosphate + CTP ⇌ Diphosphate + CDP-1,2-dianteisopentadecanoylglycerol | cytoplasm | 2.7.7.41 | COBRAProtein494 | -
anteisopentadecanoyl-CDPdiacylglycerol-serine O-phosphatidyltransferase | L-Serine + CDP-1,2-dianteisopentadecanoylglycerol → H+ + CMP + Dianteisopentadecanoylphosphatidylserine | cytoplasm | 2.7.8.8 | COBRAProtein495 and COBRAProtein496 | -
anteisopentadecanoyl-phosphatidylserine decarboxylase | 2 H+ + Dianteisopentadecanoylphosphatidylserine ⇌ CO2 + Dianteisopentadecanoylphosphatidylethanolamine | cytoplasm | 4.1.1.65 | COBRAProtein497 | -
anteisopentadecanoyl-CDPdiacylglycerol:sn-glycerol-3-phosphate 3-phosphatidyltransferase | sn-Glycerol3-phosphate + CDP-1,2-dianteisopentadecanoylglycerol ⇌ CMP + Dianteisopentadecanoylphosphatidylglycerophosphate | cytoplasm | 2.7.8.5 | COBRAProtein502 | -
anteisopentadecanoyl-Phosphatidylglycerophosphate phosphohydrolase | H2O + Dianteisopentadecanoylphosphatidylglycerophosphate → H+ + Orthophosphate + Dianteisopentadecanoylphosphatidylglycerol | cytoplasm | 3.1.3.27 | COBRAProtein498 or COBRAProtein499 | -
anteisopentadecanoyl-lysylphosphatidylglycerol synthesis | H+ + ATP + L-Lysine + Dianteisopentadecanoylphosphatidylglycerol → AMP + Diphosphate + Anteisopentadecanoyllysylphophatidylglycerol | cytoplasm | - | - | -
isohexadecanoyl-phosphatidate cytidylyltransferase | 1,2-diisohexadecanoyl-sn-glycerol 3-phosphate + CTP ⇌ Diphosphate + CDP-1,2-diisohexadecanoylglycerol | cytoplasm | 2.7.7.41 | COBRAProtein494 | -
isohexadecanoyl-CDPdiacylglycerol-serine O-phosphatidyltransferase | L-Serine + CDP-1,2-diisohexadecanoylglycerol → H+ + CMP + Diisohexadecanoylphosphatidylserine | cytoplasm | 2.7.8.8 | COBRAProtein495 and COBRAProtein496 | -
isohexadecanoyl-phosphatidylserine decarboxylase | 2 H+ + Diisohexadecanoylphosphatidylserine ⇌ CO2 + Diisohexadecanoylphosphatidylethanolamine | cytoplasm | 4.1.1.65 | COBRAProtein497 | -
isohexadecanoyl-CDPdiacylglycerol:sn-glycerol-3-phosphate 3-phosphatidyltransferase | sn-Glycerol3-phosphate + CDP-1,2-diisohexadecanoylglycerol ⇌ CMP + Diisohexadecanoylphosphatidylglycerophosphate | cytoplasm | 2.7.8.5 | COBRAProtein502 | -
isohexadecanoyl-Phosphatidylglycerophosphate phosphohydrolase | H2O + Diisohexadecanoylphosphatidylglycerophosphate → H+ + Orthophosphate + Diisohexadecanoylphosphatidylglycerol | cytoplasm | 3.1.3.27 | COBRAProtein498 or COBRAProtein499 | -
isohexadecanoyl-lysylphosphatidylglycerol synthesis | H+ + ATP + L-Lysine + Diisohexadecanoylphosphatidylglycerol → AMP + Diphosphate + Isohexadecanoyllysylphophatidylglycerol | cytoplasm | - | - | -
CDP-diacylglycerol synthetase (n-C16:0) | 1,2-ditetradecanoyl-sn-glycerol 3-phosphate + CTP ⇌ Diphosphate + CDP-1,2-ditetradecanoylglycerol | cytoplasm | 2.7.7.41 | COBRAProtein494 | -
phosphatidylglycerol synthase (n-C16:0) | sn-Glycerol3-phosphate + CDP-1,2-ditetradecanoylglycerol ⇌ CMP + Phosphatidylglycerophosphate ditetradecanoyl | cytoplasm | 2.7.8.5 | COBRAProtein502 | -
phosphatidylglycerol phosphate phosphatase (n-C16:0)|phosphatidylglycerol phosphate phosphatase (periplasm, n-C16:0) | H2O + Phosphatidylglycerophosphate ditetradecanoyl → H+ + Orthophosphate + Phosphatidylglycerol ditetradecanoyl | cytoplasm | 3.1.3.27 | COBRAProtein498 or COBRAProtein499 | -
myristoyl-lysylphosphatidylglycerol synthesis | H+ + ATP + L-Lysine + Phosphatidylglycerol ditetradecanoyl → AMP + Diphosphate + Myristoyllysylphophatidylglycerol | cytoplasm | - | - | -
phosphatidylserine syntase (n-C16:0) | L-Serine + CDP-1,2-ditetradecanoylglycerol → H+ + CMP + phosphatidylserine ditetradecanoyl | cytoplasm | 2.7.8.8 | COBRAProtein495 and COBRAProtein496 | -
phosphatidylserine decarboxylase (n-C16:0) | 2 H+ + phosphatidylserine ditetradecanoyl ⇌ CO2 + phosphatidylethanolamine ditetradecanoyl | cytoplasm | 4.1.1.65 | COBRAProtein497 | -
CDP-diacylglycerol synthetase (n-C18:0) | 1,2-dihexadecanoyl-sn-glycerol 3-phosphate + CTP ⇌ Diphosphate + CDP-1,2-dihexadecanoylglycerol | cytoplasm | 2.7.7.41 | COBRAProtein494 | -
phosphatidylglycerol synthase (n-C18:0) | sn-Glycerol3-phosphate + CDP-1,2-dihexadecanoylglycerol ⇌ CMP + Phosphatidylglycerophosphate dihexadecanoyl | cytoplasm | 2.7.8.5 | COBRAProtein502 | -
phosphatidylglycerol phosphate phosphatase (n-C18:0)|phosphatidylglycerol phosphate phosphatase (periplasm, n-C18:0) | H2O + Phosphatidylglycerophosphate dihexadecanoyl → H+ + Orthophosphate + Phosphatidylglycerol dihexadecanoyl | cytoplasm | 3.1.3.27 | COBRAProtein498 or COBRAProtein499 | -
palmitoyl-lysylphosphatidylglycerol synthesis | H+ + ATP + L-Lysine + Phosphatidylglycerol dihexadecanoyl → AMP + Diphosphate + Palmitoyllysylphophatidylglycerol | cytoplasm | - | - | -
phosphatidylserine syntase (n-C18:0) | L-Serine + CDP-1,2-dihexadecanoylglycerol → H+ + CMP + phosphatidylserine dihexadecanoyl | cytoplasm | 2.7.8.8 | COBRAProtein495 and COBRAProtein496 | -
phosphatidylserine decarboxylase (n-C18:0) | 2 H+ + phosphatidylserine dihexadecanoyl ⇌ CO2 + phosphatidylethanolamine dihexadecanoyl | cytoplasm | 4.1.1.65 | COBRAProtein497 | -
CTP:sn-glycerol-3-phosphate cytidylyltransferase|glycerol-3-phosphate cytidylyltransferase | sn-Glycerol3-phosphate + CTP ⇌ Diphosphate + CDP-glycerol | cytoplasm | 2.7.7.41 | COBRAProtein494 | -
aminopeptidase | H2O + Gly-Met ⇌ Glycine + L-Methionine | cytoplasm | 3.4.11.18 | COBRAProtein219 or COBRAProtein218 or COBRAProtein215 or COBRAProtein216 or COBRAProtein217 | -
Gly-Phe aminopeptidase | H2O + Gly-Phe ⇌ Glycine + L-Phenylalanine | cytoplasm | 3.4.11.18 | COBRAProtein219 or COBRAProtein218 or COBRAProtein215 or COBRAProtein216 or COBRAProtein217 | -
5-Phospho-D-ribosylamine:glycine ligase (ADP-forming) | ATP + Glycine + 5-Phosphoribosylamine ⇌ H+ + ADP + Orthophosphate + 5-Phosphoribosylglycinamide | cytoplasm | 6.3.4.13 | COBRAProtein659 | -
alanine dehydrogenase (ald) | NAD+ + H2O + Glycine → Ammonia + NADH + H+ + Glyoxylate | cytoplasm | 1.4.1.1 | COBRAProtein2 or COBRAProtein1 | -
hcn_syn | NADH + Glycine → NAD+ + CO2 + hydrogencyanide | cytoplasm | - | - | -
methionyl-tRNA synthetase | ATP + L-Methionine + tRNA(Met) → AMP + Diphosphate + L-Methionyl-tRNA(Met) | cytoplasm | 6.1.1.10 | COBRAProtein209 | -
methionyl-tRNA formyltransferase | L-Methionyl-tRNA(Met) + 10-Formyltetrahydrofolate → Tetrahydrofolate + N-Formylmethionyl-tRNA | cytoplasm | 2.1.2.9 | COBRAProtein1059 | -
lipoic acid synthetase | 2 S-Adenosyl-L-methionine + octanoyl-[acyl-carrierprotein] + 2 Sulfurdonor ⇌ 4 H+ + 2 L-Methionine + 2 5-Deoxyadenosine + Lipoyl-[acp] | cytoplasm | 2.8.1.8 | COBRAProtein583 | -
Branched chain amino acid:H+ symporter (valine) | H+_e [extracellular] + L-Valine_e [extracellular] ⇌ H+ [cytoplasm] + L-Valine [cytoplasm] | several | - | COBRAProtein946 and COBRAProtein947 and COBRAProtein948 and COBRAProtein949 and COBRAProtein950 | -
Deoxyadenosine transport | H+_e [extracellular] + Deoxyadenosine_e [extracellular] ⇌ H+ [cytoplasm] + Deoxyadenosine [cytoplasm] | several | - | COBRAProtein987 or COBRAProtein986 or COBRAProtein985 | -
ATP:deoxyadenosine 5'-phosphotransferase | ATP + Deoxyadenosine → H+ + ADP + dAMP | cytoplasm | 2.7.1.76 | COBRAProtein674 | -
Xanthine ion-coupled transport | H+_e [extracellular] + Xanthine_e [extracellular] ⇌ H+ [cytoplasm] + Xanthine [cytoplasm] | several | - | COBRAProtein975 or COBRAProtein977 or COBRAProtein978 or COBRAProtein979 or COBRAProtein982 or COBRAProtein980 or COBRAProtein981 or COBRAProtein983 or COBRAProtein984 | -
purine-nucleoside phosphorylase | Orthophosphate + Xanthosine ⇌ D-Ribose1-phosphate + Xanthine | cytoplasm | 2.4.2.1 | COBRAProtein550 or COBRAProtein549 | -
phosphoglucomutase | D-Ribose5-phosphate ⇌ D-Ribose1-phosphate | cytoplasm | 5.4.2.2, 5.4.2.7 | COBRAProtein305 or COBRAProtein248 or COBRAProtein247 | -
purine-nucleoside phosphorylase | Orthophosphate + N-Ribosylnicotinamide ⇌ H+ + D-Ribose1-phosphate + Nicotinamide | cytoplasm | 2.4.2.1 | COBRAProtein550 or COBRAProtein549 | -
purine-nucleoside phosphorylase | H+ + D-Ribose1-phosphate + Nicotinate ⇌ Orthophosphate + NicotinateD-ribonucleoside | cytoplasm | 2.4.2.1 | COBRAProtein550 or COBRAProtein549 | -
purine-nucleoside phosphorylase | D-Ribose1-phosphate + Hypoxanthine ⇌ H+ + Orthophosphate + Inosine | cytoplasm | 2.4.2.1 | COBRAProtein550 or COBRAProtein549 | -
Inosine transport | H+_e [extracellular] + Inosine_e [extracellular] ⇌ H+ [cytoplasm] + Inosine [cytoplasm] | several | - | COBRAProtein987 or COBRAProtein986 or COBRAProtein985 | -
pyrimidine-nucleoside phosphorylase | Cytosine + D-Ribose1-phosphate → Orthophosphate + Cytidine | cytoplasm | 2.4.2.2 | COBRAProtein711 | -
cytidine deaminase | H2O + H+ + Cytidine → Ammonia + Uridine | cytoplasm | 3.5.4.5 | COBRAProtein709 | -
uridine kinase | ATP + Uridine → H+ + ADP + UDP-N-acetylmuramoyl-L-alanyl-D-glutamyl-meso-2,6-diaminopimeloyl-D-alanyl-D-alanine | cytoplasm | 2.7.1.48 | COBRAProtein705 | -
uridine kinase | GTP + Uridine → H+ + GDP + UDP-N-acetylmuramoyl-L-alanyl-D-glutamyl-meso-2,6-diaminopimeloyl-D-alanyl-D-alanine | cytoplasm | 2.7.1.48 | COBRAProtein705 | -
uridine kinase | ITP + Uridine → H+ + IDP + UDP-N-acetylmuramoyl-L-alanyl-D-glutamyl-meso-2,6-diaminopimeloyl-D-alanyl-D-alanine | cytoplasm | 2.7.1.48 | COBRAProtein705 | -
nucleoside-diphosphate kinase | ATP + IDP → ADP + ITP | cytoplasm | 2.7.4.6 | COBRAProtein677 | -
ITP:cytidine 5'-phosphotransferase | ITP + Cytidine → H+ + CMP + IDP | cytoplasm | 2.7.1.48 | COBRAProtein705 | -
uridine kinase | UTP + Uridine → H+ + UDP + UDP-N-acetylmuramoyl-L-alanyl-D-glutamyl-meso-2,6-diaminopimeloyl-D-alanyl-D-alanine | cytoplasm | 2.7.1.48 | COBRAProtein705 | -
uridine kinase | Uridine + dCTP → H+ + UDP-N-acetylmuramoyl-L-alanyl-D-glutamyl-meso-2,6-diaminopimeloyl-D-alanyl-D-alanine + dCDP | cytoplasm | 2.7.1.48 | COBRAProtein705 | -
nucleoside-diphosphate kinase | ATP + dCDP ⇌ ADP + dCTP | cytoplasm | 2.7.4.6 | COBRAProtein677 | -
uridine kinase | Cytidine + dCTP → H+ + CMP + dCDP | cytoplasm | 2.7.1.48 | COBRAProtein705 | -
cytidylate kinase | ATP + dCMP ⇌ ADP + dCDP | cytoplasm | 2.7.4.25 | COBRAProtein713 | -
uridine kinase | Uridine + dUTP → H+ + UDP-N-acetylmuramoyl-L-alanyl-D-glutamyl-meso-2,6-diaminopimeloyl-D-alanyl-D-alanine + dUDP | cytoplasm | 2.7.1.48 | COBRAProtein705 | -
dTMP kinase | ATP + dUMP ⇌ ADP + dUDP | cytoplasm | 2.7.4.9 | COBRAProtein717 | -
nucleoside-diphosphate kinase | ATP + dUDP → ADP + dUTP | cytoplasm | 2.7.4.6 | COBRAProtein677 | -
uridine kinase | Cytidine + dUTP → H+ + CMP + dUDP | cytoplasm | 2.7.1.48 | COBRAProtein705 | -
Uridine ion-coupled transport | H+_e [extracellular] + Uridine_e [extracellular] ⇌ H+ [cytoplasm] + Uridine [cytoplasm] | several | - | COBRAProtein987 or COBRAProtein986 or COBRAProtein985 | -
uridine kinase | ATP + Cytidine → H+ + ADP + CMP | cytoplasm | 2.7.1.48 | COBRAProtein705 | -
GTP:cytidine 5'-phosphotransferase | GTP + Cytidine → H+ + CMP + GDP | cytoplasm | 2.7.1.48 | COBRAProtein705 | -
uridine kinase | UTP + Cytidine → H+ + CMP + UDP | cytoplasm | 2.7.1.48 | COBRAProtein705 | -
Cytidine ion-coupled transport | H+_e [extracellular] + Cytidine_e [extracellular] ⇌ H+ [cytoplasm] + Cytidine [cytoplasm] | several | - | COBRAProtein987 or COBRAProtein986 or COBRAProtein985 | -
hypoxanthine phosphoribosyltransferase/xanthine phosphoribosyltransferase | 5-Phospho-alpha-D-ribose1-diphosphate + Xanthine → Diphosphate + Xanthosine5-phosphate | cytoplasm | 2.4.2.8, 2.4.2.22 | COBRAProtein672 or COBRAProtein678 | -
deoxyuridine transport in via proton symport | H+_e [extracellular] + Deoxyuridine_e [extracellular] ⇌ H+ [cytoplasm] + Deoxyuridine [cytoplasm] | several | - | COBRAProtein987 or COBRAProtein986 or COBRAProtein985 | -
thymidine kinase | ATP + Deoxyuridine → H+ + ADP + dUMP | cytoplasm | 2.7.1.21 | COBRAProtein716 | -
deoxyinosine transport in via proton symport | H+_e [extracellular] + Deoxyinosine_e [extracellular] ⇌ H+ [cytoplasm] + Deoxyinosine [cytoplasm] | several | - | COBRAProtein987 or COBRAProtein986 or COBRAProtein985 | -
adenosine transport | H+_e [extracellular] + Adenosine_e [extracellular] ⇌ H+ [cytoplasm] + Adenosine [cytoplasm] | several | - | COBRAProtein987 or COBRAProtein986 or COBRAProtein985 | -
deoxycytidine kinase | ATP + Adenosine ⇌ H+ + AMP + ADP | cytoplasm | 2.7.1.74 | COBRAProtein674 | -
deoxyguanosine transport in via proton symport | H+_e [extracellular] + Deoxyguanosine_e [extracellular] ⇌ H+ [cytoplasm] + Deoxyguanosine [cytoplasm] | several | - | COBRAProtein987 or COBRAProtein986 or COBRAProtein985 | -
deoxyguanosine kinase | ATP + Deoxyguanosine ⇌ H+ + ADP + dGMP | cytoplasm | 2.7.1.113 | COBRAProtein685 | -
Deoxycytidine ion-coupled transport | H+_e [extracellular] + Deoxycytidine_e [extracellular] ⇌ H+ [cytoplasm] + Deoxycytidine [cytoplasm] | several | - | COBRAProtein987 or COBRAProtein986 or COBRAProtein985 | -
deoxycytidine kinase | ATP + Deoxycytidine ⇌ H+ + ADP + dCMP | cytoplasm | 2.7.1.74 | COBRAProtein674 | -
dCMP deaminase | H2O + H+ + dCMP → Ammonia + dUMP | cytoplasm | 3.5.4.12 | COBRAProtein715 | -
cytidine deaminase | H2O + H+ + Deoxycytidine → Ammonia + Deoxyuridine | cytoplasm | 3.5.4.5 | COBRAProtein709 or COBRAProtein714 | -
purine-cytosine permease | H+_e [extracellular] + Cytosine_e [extracellular] → H+ [cytoplasm] + Cytosine [cytoplasm] | several | - | COBRAProtein890 or COBRAProtein889 or COBRAProtein976 | -
FMN permease | H+_e [extracellular] + FMN [extracellular] → H+ [cytoplasm] + FMN [cytoplasm] | several | - | COBRAProtein991 | -
Thiamine transport | H+_e [extracellular] + Thiamine_e [extracellular] → H+ [cytoplasm] + Thiamine [cytoplasm] | several | - | COBRAProtein889 or COBRAProtein890 | -
FE3+ transport | H+_e [extracellular] + Fe3+_e [extracellular] → H+ [cytoplasm] + Fe3+ [cytoplasm] | several | - | COBRAProtein770 or COBRAProtein771 or COBRAProtein772 or COBRAProtein773 or COBRAProtein780 or COBRAProtein1103 or COBRAProtein786 | -
shikimate 3P transport | H+ [cytoplasm] + Shikimate3-phosphate [cytoplasm] ⇌ H+_e [extracellular] + Shikimate3-phosphate_e [extracellular] | several | - | - | -
Tr2 | H+ [cytoplasm] + Stachyose [cytoplasm] ⇌ H+_e [extracellular] + Stachyose [extracellular] | several | - | (COBRAProtein860 and COBRAProtein861 and COBRAProtein862) or (COBRAProtein863 and COBRAProtein864 and COBRAProtein865) or (COBRAProtein866 and COBRAProtein867 and COBRAProtein868) or (COBRAProtein869 and COBRAProtein870 and COBRAProtein871) or COBRAProtein859 | -
Tr14 | H+ [cytoplasm] + Salicin_e [cytoplasm] ⇌ Salicin_e [extracellular] + H+_e [extracellular] | several | - | COBRAProtein1117 | -
Tr13 | H+ [cytoplasm] + Dextrin(n) [cytoplasm] ⇌ H+_e [extracellular] + Dextrin_e [extracellular] | several | - | COBRAProtein728 or COBRAProtein1121 or COBRAProtein729 | -
aminotransferase (mtnE, mtnV) | L-Aspartate + 4-Methylthio-2-oxobutanoicacid → Oxaloacetate + L-Methionine | cytoplasm | 2.6.1.0 | COBRAProtein93 | -
L-aspartate oxidase | L-Aspartate + O2 → H+ + H2O2 + Iminoaspartate | cytoplasm | 1.4.3.16 | COBRAProtein11 | -
glutamate decarboxylase (gadB)/aspartate 1-decarboxylase (panD) | H+ + L-Aspartate → CO2 + beta-Alanine | cytoplasm | 4.1.1.15, 4.1.1.11 | COBRAProtein12 or COBRAProtein558 | -
adenylosuccinate synthase | L-Aspartate + GTP + IMP → 2 H+ + Orthophosphate + GDP + N6-(1,2-Dicarboxyethyl)-AMP | cytoplasm | 6.3.4.4 | COBRAProtein673 | -
adenylosuccinate lyase | N6-(1,2-Dicarboxyethyl)-AMP → Fumarate + AMP | cytoplasm | 4.3.2.2 | COBRAProtein667 | -
aldose 1-epimerase | D-Glucose ⇌ beta-D-Glucose | cytoplasm | 5.1.3.3 | COBRAProtein1077 | -
ribonucleoside-diphosphate reductase | thioredoxindithiol + GDP → H2O + thioredoxindisulfide + dGDP | cytoplasm | 1.17.4.1 | COBRAProtein684 and COBRAProtein683 | -
ribonucleoside-diphosphate reductase | ADP + thioredoxindithiol → H2O + thioredoxindisulfide + dADP | cytoplasm | 1.17.4.1 | COBRAProtein684 and COBRAProtein683 | -
ribonucleoside-diphosphate reductase | thioredoxindithiol + UDP → H2O + thioredoxindisulfide + dUDP | cytoplasm | 1.17.4.1 | COBRAProtein684 and COBRAProtein683 | -
ribonucleoside-diphosphate reductase | thioredoxindithiol + CDP → H2O + thioredoxindisulfide + dCDP | cytoplasm | 1.17.4.1 | COBRAProtein684 and COBRAProtein683 | -
cystathionine gamma-synthase (metB) | H2O + O-Succinyl-L-homoserine → Ammonia + H+ + Succinate + 2-Oxobutanoate | cytoplasm | 2.5.1.48 | COBRAProtein71 or COBRAProtein70 | -
methylmalonyl-CoA mutase | (R)-Methylmalonyl-CoA ⇌ Succinyl-CoA | cytoplasm | 5.4.99.2 | COBRAProtein119 or COBRAProtein118 | -
2-oxoacid oxidoreductase (ferredoxin) | 3 H+ + 2-Oxoglutarate + CoA + 2 Oxidizedferredoxin ⇌ CO2 + Succinyl-CoA + 2 Reducedferredoxin | cytoplasm | 1.2.7.11 | COBRAProtein275 and COBRAProtein274 | 33959, 193830, 7793982, 8215434
(E)-4-hydroxy-3-methylbut-2-en-1-yl-diphosphate:oxidized flavodoxin oxidoreductase | 2 Reducedferredoxin + 2-C-Methyl-D-erythritol2,4-cyclodiphosphate → H2O + 3 H+ + 2 Oxidizedferredoxin + 1-Hydroxy-2-methyl-2-butenyl4-diphosphate | cytoplasm | 1.17.7.1, 1.17.7.3 | COBRAProtein1006 | -
4-hydroxy-3-methylbut-2-enyl diphosphate reductase | NADH + H+ + 1-Hydroxy-2-methyl-2-butenyl4-diphosphate → NAD+ + H2O + Dimethylallyldiphosphate | cytoplasm | 1.17.7.4 | COBRAProtein1007 | -
biotin synthetase | S-Adenosyl-L-methionine + Dethiobiotin + Sulfur → H+ + L-Methionine + Biotin + 5-Deoxyadenosine | cytoplasm | 2.8.1.6 | COBRAProtein582 | -

Subsystem: Metabolism of cofactors and vitamins